Cardiolipin Biosynthesis CL(a-13:0/i-17:0/i-18:0/i-17:0)[rac] (SMP0520609)

Organism: Mus musculus
Category: Metabolite Pathway / Metabolic

Summary:
Cardiolipin (CL) is an important component of the inner mitochondrial membrane where it constitutes about 20% of the total lipid composition. It is essential for the optimal function of numerous enzymes that are involved in mitochondrial energy metabolism (Wikipedia). Cardiolipin biosynthesis occurs mainly in the mitochondria, but there also exists an alternative synthesis route for CDP-diacylglycerol that takes place in the endoplasmic reticulum. This second route may supplement this pathway. All membrane-localized enzymes are coloured dark green in the image. First, dihydroxyacetone phosphate (or glycerone phosphate) from glycolysis is used by the cytosolic enzyme glycerol-3-phosphate dehydrogenase [NAD(+)] to synthesize sn-glycerol 3-phosphate. Second, the mitochondrial outer membrane enzyme glycerol-3-phosphate acyltransferase esterifies an acyl-group to the sn-1 position of sn-glycerol 3-phosphate to form 1-acyl-sn-glycerol 3-phosphate (lysophosphatidic acid or LPA). Third, the enzyme 1-acyl-sn-glycerol-3-phosphate acyltransferase converts LPA into phosphatidic acid (PA or 1,2-diacyl-sn-glycerol 3-phosphate) by esterifying an acyl-group to the sn-2 position of the glycerol backbone. PA is then transferred to the inner mitochondrial membrane to continue cardiolipin synthesis. Fourth, magnesium-dependent phosphatidate cytidylyltransferase catalyzes the conversion of PA into CDP-diacylglycerol. Fifth, CDP-diacylglycerol--glycerol-3-phosphate 3-phosphatidyltransferase synthesizes phosphatidylglycerophosphate (PGP). Sixth, phosphatidylglycerophosphatase and protein-tyrosine phosphatase dephosphorylates PGP to form phosphatidylglycerol (PG). Last, cardiolipin synthase catalyzes the synthesis of cardiolipin by transferring a phosphatidyl group from a second CDP-diacylglycerol to PG. It requires a divalent metal cation cofactor.

Reactions among these elements:
1. Dihydroxyacetone phosphate + NADH => Glycerol 3-phosphate + NAD; catalysed by Glycerol-3-phosphate dehydrogenase [NAD(+)], cytoplasmic (Gpd1)
2. Anteisotridecanoyl-CoA + Glycerol 3-phosphate => Coenzyme A + LysoPA(a-13:0/0:0); catalysed by Glycerol-3-phosphate acyltransferase
3. LysoPA(a-13:0/0:0) + Isoheptadecanoyl-CoA => PA(a-13:0/i-17:0) + Coenzyme A; catalysed by 1-Acyl-sn-glycerol-3-phosphate acyltransferase epsilon
4. Cytidine triphosphate + PA(a-13:0/i-17:0) => Pyrophosphate + CDP-DG(a-13:0/i-17:0); catalysed by Phosphatidate cytidylyltransferase 2
5. CDP-DG(a-13:0/i-17:0) + Glycerol 3-phosphate => PGP(a-13:0/i-17:0) + Cytidine monophosphate; catalysed by CDP-diacylglycerol--glycerol-3-phosphate 3-phosphatidyltransferase, mitochondrial

Proteins:
Glycerol-3-phosphate dehydrogenase [NAD(+)], cytoplasmic (Gpd1, P13707); Glycerol-3-phosphate dehydrogenase [NAD(+)], cytoplasmic (Gpd1, Q5DTS5); 1-Acyl-sn-glycerol-3-phosphate acyltransferase epsilon (Agpat5, Q9D1E8); 1-acyl-sn-glycerol-3-phosphate acyltransferase epsilon (Agpat5, Q8CGN6); Phosphatidate cytidylyltransferase 2 (Cds2, Q99L43); Phosphatidate cytidylyltransferase 2 (Cds2, Q6NSU1); CDP-diacylglycerol--glycerol-3-phosphate 3-phosphatidyltransferase, mitochondrial (Pgs1, Q8BHF7); CDP-diacylglycerol--glycerol-3-phosphate 3-phosphatidyltransferase, mitochondrial (Pgs1, Q8R4R7); Phosphatidylglycerophosphatase and protein-tyrosine phosphatase 1 (Ptpmt1, Q66GT5); Phosphatidylglycerophosphatase and protein-tyrosine phosphatase 1 (Ptpmt1, Q9D622); Glycerol-3-phosphate acyltransferase; Cardiolipin synthase

Genes in the diagram:
Gpam, Crls1

Metabolites:
Anteisotridecanoyl-CoA; CDP-DG(a-13:0/i-17:0); CDP-DG(i-18:0/i-17:0); Coenzyme A; Cytidine monophosphate; Cytidine triphosphate; Dihydroxyacetone phosphate; Glycerol 3-phosphate; Hydrogen Ion; Isoheptadecanoyl-CoA; LysoPA(a-13:0/0:0); NAD; NADH; PA(a-13:0/i-17:0); PG(16:0/16:0); PGP(a-13:0/i-17:0); Phosphate; Pyrophosphate; Water

References:
PMID 3027100, PMID 3755721, PMID 3015943, PMID 1721057, PMID 16682971, PMID 16141072